Reduced_model_CF_ZeLa_P4_Bio145 (LewisLabUCSD/iCHO3K): EXTRACELLULAR EXCHANGE
Organism: an organism or community that the file does not name
112 reactions.

Boundary reactions, extracellular space, leaves the system: 3,4-dihydroxyphenylethanol; 7,8-dihydrobiopterin; dopamine-3-o-glucuronide; dopamine-4-o-glucuronide; 5-s-cysteinylglycine dopa; homovanillate; n-acetylneuraminate; keto-phenylpyruvate; 5beta-cholestane-3alpha,7alpha,26-triol; 1 methylnicotinamide c7h9n2o; 2 hydroxybutyrate c4h7o3; 2-hydroxyphenylacetate; 3,4-dihydroxyphenylethyleneglycol; 3',5'-cyclic gmp; 3-methylimidazoleacetic acid; 4-aminobutanoate; 4-aminobutanal; 5-oxoproline; acetate; Acetone; n-acetyl-d-glucosamine; 1-alkyl 2-lysoglycerol 3-phosphocholine; beta-alanine; l-alanine; l-aspartate(1-); bilirubin beta-diglucuronide; (5z,9e,14z)-(8xi,11r,12s)-11,12-epoxy-8-hydroxyicosa-5,9,14-trienoate; camp c10h11n5o6p; spermine dialdehyde; spermidine dialdehyde; citrate; carbon monoxide; creatine cytosol; cervonic acid, c22:6 n-3; cytosine; chondroitin sulfate e (galnac4,6dis-glca) proteoglycan; deoxycytidine; deoxyguanosine; deoxyuridine; formate; (gal)4 (glc)1 (glcnac)2 (lfuc)1 (cer)1 (14); galactitol; d-glucuronate; l-glutamate(1-); glycine; (s)-glycerate; oxidized glutathione; guanine; apoa1; lactose-6p; galactosylglycerol; prostaglandin a2; hypoxanthine; l-iduronate; indole 3 acetate c10h8no2; (r)-lactate; l-cystine; d-mannose; nicotinamide; ammonium; 9-o-acetylated gd3; oxalate; 1-alkyl 2-acteylglycerol 3-phosphocholine; 5-phospho-alpha-d-ribose 1-diphosphate; pyruvate; ubiquinone-10; (s)-3-sulfonatolactate(2-); thymine c5h6n2o2; thiosulfate; uracil; omega hydroxy dodecanoate (n-c12:0); omega hydroxy tetradecanoate (n-c14:0); choline c5h14no; cholate c; n(1)-acetylspermidine; 11-cis-eicosenoate; 5-s-glutathionyl-dopamine; 18r-hydroxy-5z,8z,11z,14z,16e-eicosapentaenoic acid; 3-hydroxy butyryl carnitine; 3-hydroxydodecanoylcarnitine; 3-hydroxydecanoylcarnitine; 3-hydroxyhexadecanoylcarnitine; 3-hydroxy-tetradecanoyl carnitine; tiglyl carnitine; (e)-2-methylbut-2-enoyl carnitin; isovaleryl carnitine; trans-delta-2-heptadecanoic acid.
Boundary reactions, extracellular space, enters the system: trans 4 hydroxy l proline c5h9no3; l-argininium(1+); l-asparagine; (r)-3-hydroxybutanoate; l-cysteine; d-glucose; l-glutamine; l-histidine; l-isoleucine; l-leucine; l-lysinium(1+); l-methionine; l-phenylalanine; l-proline; l-serine; l-threonine; l-tryptophan; l-tyrosine; l-valine.
Boundary reactions, extracellular space, both ways: ethanol; proton; h2o; bicarbonate; o2; phosphate; sulfate.